One subsystem of AGORA2 Fusobacterium nucleatum subsp nucleatum ATCC 25586, a genome-scale metabolic model of Fusobacterium nucleatum subsp nucleatum ATCC 25586, version 2.01: 4 reactions and 1 gene.

- L-arginine + H2O => Ornithine + Urea in the cytosol. Arginase (EC 3.5.3.1), no gene assigned.
- L-citrulline + H2O + 2 H+ <=> CO2 + Ammonium + Ornithine in the cytosol. L Citrulline N5 carbamoyldihydrolase, encoded by g.191.peg.1762.
- H+ + Ornithine => CO2 + Putrescine in the cytosol. Ornithine Decarboxylase (EC 4.1.1.17), no gene assigned.
- L-Glutamate 5-semialdehyde => 1-Pyrroline-5-carboxylate + H2O + H+ in the cytosol. L-Glutamate 5-Semialdehyde Dehydratase (Spontaneous), no gene assigned.

Subsystem: Urea cycle